v4.1.2 (Halion1/dFBA-Y.lipo): Starch and sucrose metabolism
Organism: Yarrowia lipolytica
19 reactions and 26 genes.

1. alpha,alpha-trehalase, EC 3.2.1.28
   H2O + trehalose => 2 D-glucose  (vacuole)
   Genes: YALI0E07744g
   Note: Reaction included due to orthology with S. cerevisiae gene, added by getModelFromHomology

2. exo-1,3-beta-glucan glucohydrase, EC 3.2.1.58, 3.2.1.6
   (1-3)-beta-D-glucan + H2O => D-glucose  (extracellular)
   Genes: YALI0B03564g or YALI0B17996g or YALI0F05390g
   Evidence: PMID 8458852
   Note: Reaction included due to orthology and bidirectional BLAST with S. cerevisiae gene, added by getModelFromHomology

3. glucan 1,4-alpha-glucosidase, vacuole, EC 3.2.1.3
   glycogen + H2O => D-glucose  (vacuole)
   Genes: YALI0E05203g
   Evidence: PMID 11486014
   Note: Reaction included due to orthology with S. cerevisiae gene, added by getModelFromHomology

4. hexokinase (D-fructose:ATP), EC 2.7.1.1
   ATP + D-fructose => ADP + D-fructose 6-phosphate + H+  (cytoplasm)
   Genes: YALI0B22308g
   Note: Reaction included due to bidirectional BLAST with S. cerevisiae gene, added by getModelFromHomology

5. glucose-6-phosphate isomerase, EC 5.3.1.9
   D-glucose 6-phosphate <=> D-fructose 6-phosphate  (cytoplasm)
   Genes: YALI0F07711g
   Evidence: PMID 8435847
   Note: Reaction included due to orthology and bidirectional BLAST with S. cerevisiae gene, added by getModelFromHomology

6. hexokinase (D-mannose:ATP), EC 2.7.1.1
   ATP + D-mannose => ADP + D-mannose 6-phosphate + H+  (cytoplasm)
   Genes: YALI0B22308g
   Note: Reaction included due to bidirectional BLAST with S. cerevisiae gene, added by getModelFromHomology

7. phosphopentomutase, EC 5.4.2.2, 5.4.2.7
   alpha-D-ribose 1-phosphate <=> ribose-5-phosphate  (cytoplasm)
   Genes: YALI0E02090g or YALI0E02244g
   Note: Reaction included due to orthology and bidirectional BLAST with S. cerevisiae gene, added by getModelFromHomology

8. sucrose hydrolyzing enxyme, EC 3.2.1.26
   H2O + sucrose => D-fructose + D-glucose  (extracellular)
   Genes: YALI0E26719g
   Note: Reaction included due to orthology and bidirectional BLAST with S. cerevisiae gene, added by getModelFromHomology

9. cellobiose glucohydrolase, EC 3.2.1.21
   H2O + cellobiose => 2 D-glucose  (cytoplasm)
   Genes: YALI0F01672g or YALI0D18381g or YALI0B14289g
   Note: Reaction included from KEGG

10. hexokinase (D-glucose:ATP), EC 2.7.1.1, 2.7.1.2
   ATP + D-glucose => ADP + D-glucose 6-phosphate + H+  (cytoplasm)
   Genes: YALI0B22308g or YALI0E15488g
   Evidence: PMID 6394965
   Note: Reaction included due to bidirectional BLAST with S. cerevisiae gene, added by getModelFromHomology

11. alpha,alpha-trehalose-phosphate synthase (UDP-forming), EC 2.4.1.15, 3.1.3.12
   D-glucose 6-phosphate + UDP-D-glucose => alpha,alpha-trehalose 6-phosphate + H+ + UDP  (cytoplasm)
   Genes: YALI0E14685g and YALI0D14476g and YALI0E31086g
   Evidence: PMID 21623372
   Note: Reaction included due to orthology and bidirectional BLAST with S. cerevisiae gene, added by getModelFromHomology, manual curated grRules

12. trehalose-phosphatase, EC 2.4.1.15, 3.1.3.12
   alpha,alpha-trehalose 6-phosphate + H2O => phosphate + trehalose  (cytoplasm)
   Genes: YALI0E14685g and YALI0D14476g and YALI0E31086g
   Evidence: PMID 21623372
   Note: Reaction included due to orthology and bidirectional BLAST with S. cerevisiae gene, added by getModelFromHomology, manual curated grRules

13. alpha,alpha-trehalase, EC 3.2.1.28
   H2O + trehalose => 2 D-glucose  (cytoplasm)
   Genes: YALI0D15598g
   Evidence: PMID 8764988
   Note: Reaction included due to orthology and bidirectional BLAST with S. cerevisiae gene, added by getModelFromHomology

14. phosphoglucomutase, EC 5.4.2.2
   D-glucose 6-phosphate <=> D-glucose 1-phosphate  (cytoplasm)
   Genes: YALI0E02090g
   Evidence: PMID 18042468, 8119301
   Note: Reaction included due to orthology and bidirectional BLAST with S. cerevisiae gene, added by getModelFromHomology

15. UTP-glucose-1-phosphate uridylyltransferase, EC 2.7.7.9
   D-glucose 1-phosphate + H+ + UTP <=> diphosphate + UDP-D-glucose  (cytoplasm)
   Genes: YALI0A02310g
   Evidence: PMID 7588797
   Note: Reaction included due to orthology and bidirectional BLAST with S. cerevisiae gene, added by getModelFromHomology

16. 1,3-beta-glucan synthase, EC 2.4.1.34
   UDP-D-glucose [cytoplasm] => (1-3)-beta-D-glucan [cell envelope] + H+ [cytoplasm] + UDP [cytoplasm]
   Genes: YALI0C01411g or YALI0E21021g
   Evidence: PMID 7649185

17. glycogen (starch) synthase, EC 2.4.1.11, 2.4.1.186
   H2O + UDP-D-glucose => glycogen + H+ + UDP  (cytoplasm)
   Genes: (YALI0C21065g and YALI0F18502g) or (YALI0F08723g and YALI0F18502g)
   Evidence: PMID 8900126
   Note: Reaction included due to orthology and bidirectional BLAST with S. cerevisiae gene, added by getModelFromHomology, manual curated grRules

18. glucan 1,4-alpha-glucosidase, EC 2.4.1.25, 3.2.1.33
   glycogen + H2O => D-glucose  (cytoplasm)
   Genes: YALI0A19074g
   Evidence: PMID 11094287
   Note: Reaction included due to orthology and bidirectional BLAST with S. cerevisiae gene, added by getModelFromHomology

19. glycogen phosphorylase, EC 2.4.1.1
   glycogen + phosphate => D-glucose 1-phosphate  (cytoplasm)
   Genes: YALI0F04169g
   Note: Reaction included due to orthology and bidirectional BLAST with S. cerevisiae gene, added by getModelFromHomology